# Butanoate metabolism - Bacillus sp. N1-1
KEGG pathway bacn00650
Organism: Bacillus sp. N1-1 (Prokaryotes > Bacteria > Bacilli > Bacillus)
Projected from a reference pathway through KEGG orthologs, so not all of it need apply to this organism.
Only part of this genome's gene assignments is listed here.
Class: Metabolism > Carbohydrate metabolism

[Reactions]
  4-Aminobutanoate <=> Succinate semialdehyde. 4-Aminobutanoate + 2-Oxoglutarate <=> Succinate semialdehyde + L-Glutamate (R01648, EC 2.6.1.19). Catalysed by 4-aminobutyrate aminotransferase / (S)-3-amino-2-methylpropionate transaminase / 5-aminovalerate transaminase: gabT (GNK04_20100).
  Succinate <=> Fumarate. Quinone + Succinate <=> Hydroquinone + Fumarate (R02164, EC 1.3.5.1). Catalysed by succinate dehydrogenase flavoprotein subunit: sdhA (GNK04_15905); succinate dehydrogenase iron-sulfur subunit: sdhB (GNK04_15900).
  Pyruvate => (S)-2-Acetolactate. (S)-2-Acetolactate + CO2 <=> 2 Pyruvate (R00226, EC 2.2.1.6). Catalysed by acetolactate synthase I/III small subunit: ilvN (GNK04_18265).
  Butanoyl-CoA <=> Butanoylphosphate. Butanoyl-CoA + Orthophosphate <=> CoA + Butanoylphosphate (R01174, EC 2.3.1.19). Catalysed by phosphate butyryltransferase: yqiS (GNK04_14275).
